Streptomycin biosynthesis in Gardnerella vaginalis
Subsystem of 2702.474 (emmamglass/bacterialvaginosis_interactions), a genome-scale metabolic model of Gardnerella vaginalis. It holds 4 reactions and 4 genes.
The model file names no subsystems; reactions are grouped by the subsystem or pathway that their identifiers have in BiGG, VMH, KEGG or MetaCyc, so a group may be only a fragment of its pathway.
The model names genes by KEGG entries, such as gva:HMPREF0424_1276. These are probably homologs, not this organism's own genes.

1. 1D-myo-inositol-3-phosphate lyase (isomerizing), EC 5.5.1.4
   6-O-phosphonato-alpha-D-glucopyranose → Inositol 3-phosphate  (cytosol)
   Genes: gva:HMPREF0424_1276

2. Myo-Inositol-1(Or 4)-Monophosphatase, EC 3.1.3.25
   H2O + Inositol 3-phosphate → Phosphate + L-Inositol  (cytosol)
   Genes: gva:HMPREF0424_0896

3. Dtdp-Glucose 4,6-Dehydratase, EC 4.2.1.46
   dTDPglucose → dTDP-4-oxo-6-deoxy-D-glucose + H2O  (cytosol)
   Genes: gva:HMPREF0424_1177

4. Hexokinase, EC 2.7.1.1, 2.7.1.2
   ATP + D-Glucose ⇌ ADP + H+ + D-glucose-6-phosphate  (cytosol)
   Genes: gvh:HMPREF9231_0053